One subsystem of halo_metacycmodel_100 (Halo-GEM), a genome-scale metabolic model of an organism that the file does not name: 6 reactions and 7 genes.

- hydrogencarbonate + phosphoenolpyruvate -> oxaloacetate + phosphate in the system. phosphoenolpyruvate carboxylase (EC 4.1.1.31), encoded by TD01GL002218.
- acetyl-CoA + oxaloacetate + H2O -> citrate + coenzyme A + H+ in the system. citrate synthase (EC 2.3.3.16, 2.3.3.1), encoded by TD01GL001053.
- citrate <-> cis-aconitate + H2O in the system. citrate hydro-lyase;citrate dehydratase;citrate hydro-lyase (cis-aconitate-forming);aconitase;aconitate hydratase;Cytoplasmic aconitate hydratase, encoded by TD01GL001250 or TD01GL001686 or TD01GL003213.
- cis-aconitate + H2O <-> D-threo-isocitrate in the system. D-threo-isocitrate hydro-lyase (cis-aconitate-forming);aconitate hydratase;aconitase, encoded by TD01GL001686 or TD01GL003213.
- NAD+ + D-threo-isocitrate -> 2-oxoglutarate + CO2 + NADH in the system. isocitrate dehydrogenase;NAD+-dependent isocitrate dehydrogenase (EC 1.1.1.286, 1.1.1.41), encoded by TD01GL002947.
- NADP+ + D-threo-isocitrate <-> 2-oxoglutarate + CO2 + NADPH in the system. isocitrate dehydrogenase;NADP-dependent isocitrate dehydrogenase;NADP+-dependent isocitrate dehydrogenase (EC 1.1.1.42), encoded by TD01GL001107.

Subsystem: L-glutamine biosynthesis III